Pathway: Biosynthesis of amino acids - Clostridium septicum
KEGG pathway csep01230
Organism: Clostridium septicum (Prokaryotes > Bacteria > Clostridia > Clostridium)
The steps and any description are KEGG's general ones. This genome's genes are matched to them by orthology.
Class: Pathway map

Lysine biosynthesis, DAP dehydrogenase pathway, aspartate => lysine (module M00526, complete in this genome):
1) L-Aspartate => 4-Phospho-L-aspartate. ATP + L-Aspartate <=> ADP + 4-Phospho-L-aspartate (R00480, EC 2.7.2.4). Catalysed by aspartate kinase: CP523_00625.
2) 4-Phospho-L-aspartate => L-Aspartate 4-semialdehyde. L-Aspartate 4-semialdehyde + Orthophosphate + NADP+ <=> 4-Phospho-L-aspartate + NADPH + H+ (R02291, EC 1.2.1.11). Catalysed by aspartate-semialdehyde dehydrogenase: CP523_14525.
3) L-Aspartate 4-semialdehyde => (2S,4S)-4-Hydroxy-2,3,4,5-tetrahydrodipicolinate. L-Aspartate 4-semialdehyde + Pyruvate <=> (2S,4S)-4-Hydroxy-2,3,4,5-tetrahydrodipicolinate + H2O (R10147, EC 4.3.3.7). Catalysed by 4-hydroxy-tetrahydrodipicolinate synthase: CP523_14520.
4) (2S,4S)-4-Hydroxy-2,3,4,5-tetrahydrodipicolinate => 2,3,4,5-Tetrahydrodipicolinate. 2,3,4,5-Tetrahydrodipicolinate + NAD+ + H2O <=> (2S,4S)-4-Hydroxy-2,3,4,5-tetrahydrodipicolinate + NADH + H+ (R04198, EC 1.17.1.8). Catalysed by 4-hydroxy-tetrahydrodipicolinate reductase: CP523_14515. Alternatively: 2,3,4,5-Tetrahydrodipicolinate + NADP+ + H2O <=> (2S,4S)-4-Hydroxy-2,3,4,5-tetrahydrodipicolinate + NADPH + H+ (R04199, EC 1.17.1.8). Catalysed by 4-hydroxy-tetrahydrodipicolinate reductase: CP523_14515.
5) 2,3,4,5-Tetrahydrodipicolinate => L-2-Amino-6-oxoheptanedioate. L-2-Amino-6-oxoheptanedioate <=> 2,3,4,5-Tetrahydrodipicolinate + H2O (R04336). Non-enzymatic.
6) L-2-Amino-6-oxoheptanedioate => meso-2,6-Diaminoheptanedioate. meso-2,6-Diaminoheptanedioate + NADP+ + H2O <=> L-2-Amino-6-oxoheptanedioate + Ammonia + NADPH + H+ (R02755, EC 1.4.1.16). Catalysed by diaminopimelate dehydrogenase: CP523_01845.
7) meso-2,6-Diaminoheptanedioate => L-Lysine. meso-2,6-Diaminoheptanedioate <=> L-Lysine + CO2 (R00451, EC 4.1.1.20). Catalysed by diaminopimelate decarboxylase: lysA (CP523_06080).

Glycolysis, core module involving three-carbon compounds (module M00002, complete in this genome):
1) Glycerone phosphate <=> D-Glyceraldehyde 3-phosphate. D-Glyceraldehyde 3-phosphate <=> Glycerone phosphate (R01015, EC 5.3.1.1). Catalysed by triosephosphate isomerase (TIM): CP523_03975.
2) D-Glyceraldehyde 3-phosphate <=> 3-Phospho-D-glyceroyl phosphate. D-Glyceraldehyde 3-phosphate + Orthophosphate + NAD+ <=> 3-Phospho-D-glyceroyl phosphate + NADH + H+ (R01061, EC 1.2.1.12). Catalysed by glyceraldehyde 3-phosphate dehydrogenase (phosphorylating): gap (CP523_03985).
3) 3-Phospho-D-glyceroyl phosphate <=> 3-Phospho-D-glycerate. ATP + 3-Phospho-D-glycerate <=> ADP + 3-Phospho-D-glyceroyl phosphate (R01512, EC 2.7.2.3). Catalysed by phosphoglycerate kinase: pgk (CP523_03980).
4) 3-Phospho-D-glycerate <=> 2-Phospho-D-glycerate. 2-Phospho-D-glycerate <=> 3-Phospho-D-glycerate (R01518, EC 5.4.2.11, 5.4.2.12). Catalysed by 2,3-bisphosphoglycerate-dependent phosphoglycerate mutase: CP523_07165; 2,3-bisphosphoglycerate-independent phosphoglycerate mutase: CP523_03960.
5) 2-Phospho-D-glycerate <=> Phosphoenolpyruvate. 2-Phospho-D-glycerate <=> Phosphoenolpyruvate + H2O (R00658, EC 4.2.1.11). Catalysed by enolase 1/2/3: CP523_03650, CP523_03860.
6) Phosphoenolpyruvate => Pyruvate. ATP + Pyruvate <=> ADP + Phosphoenolpyruvate (R00200, EC 2.7.1.40). Catalysed by pyruvate kinase: pyk (CP523_06330), pyk (CP523_10560), CP523_13575.

Pentose phosphate pathway, non-oxidative phase, fructose-6P => ribose-5P (module M00007, complete in this genome):
1) D-Fructose 6-phosphate + D-Glyceraldehyde 3-phosphate <=> D-Erythrose 4-phosphate + D-Xylulose 5-phosphate (R01067, EC 2.2.1.1). Catalysed by transketolase: CP523_05215, CP523_05220, CP523_06500, CP523_06505.
2) D-Erythrose 4-phosphate + D-Fructose 6-phosphate <=> Sedoheptulose 7-phosphate + D-Glyceraldehyde 3-phosphate. Sedoheptulose 7-phosphate + D-Glyceraldehyde 3-phosphate <=> D-Erythrose 4-phosphate + D-Fructose 6-phosphate (R08575, EC 2.2.1.2). Catalysed by transaldolase: fsa (CP523_05210).
3) Sedoheptulose 7-phosphate + D-Glyceraldehyde 3-phosphate <=> D-Ribose 5-phosphate + D-Xylulose 5-phosphate (R01641, EC 2.2.1.1). Catalysed by transketolase: CP523_05215, CP523_05220, CP523_06500, CP523_06505.
4) D-Xylulose 5-phosphate <=> D-Ribulose 5-phosphate. D-Ribulose 5-phosphate <=> D-Xylulose 5-phosphate (R01529, EC 5.1.3.1). Catalysed by ribulose-phosphate 3-epimerase: CP523_00920.
5) D-Ribulose 5-phosphate <=> D-Ribose 5-phosphate. D-Ribose 5-phosphate <=> D-Ribulose 5-phosphate (R01056, EC 5.3.1.6). Catalysed by ribose 5-phosphate isomerase B: rpiB (CP523_10130).

Proline biosynthesis, glutamate => proline (module M00015, complete in this genome):
1) L-Glutamate => L-Glutamyl 5-phosphate. ATP + L-Glutamate <=> ADP + L-Glutamyl 5-phosphate (R00239, EC 2.7.2.11). Catalysed by glutamate 5-kinase: proB (CP523_08010).
2) L-Glutamyl 5-phosphate => L-Glutamate 5-semialdehyde. L-Glutamate 5-semialdehyde + Orthophosphate + NADP+ <=> L-Glutamyl 5-phosphate + NADPH + H+ (R03313, EC 1.2.1.41). Catalysed by glutamate-5-semialdehyde dehydrogenase: CP523_08015.
3) L-Glutamate 5-semialdehyde => (S)-1-Pyrroline-5-carboxylate. L-Glutamate 5-semialdehyde <=> (S)-1-Pyrroline-5-carboxylate + H2O (R03314). Non-enzymatic.
4) (S)-1-Pyrroline-5-carboxylate => L-Proline. L-Proline + NADP+ <=> (S)-1-Pyrroline-5-carboxylate + NADPH + H+ (R01251, EC 1.5.1.2). Catalysed by pyrroline-5-carboxylate reductase: CP523_07525.

Cysteine biosynthesis, serine => cysteine (module M00021, complete in this genome):
1) L-Serine => O-Acetyl-L-serine. L-Serine + Acetyl-CoA <=> O-Acetyl-L-serine + CoA (R00586, EC 2.3.1.30). Catalysed by serine O-acetyltransferase: cysE (CP523_04070), CP523_05050.
2) O-Acetyl-L-serine + Hydrogen sulfide => L-Cysteine. O-Acetyl-L-serine + Hydrogen sulfide <=> L-Cysteine + Acetate (R00897, EC 2.5.1.47). Catalysed by cysteine synthase: cysK (CP523_04075).

Shikimate pathway, phosphoenolpyruvate + erythrose-4P => chorismate (module M00022, partly present):
1) Phosphoenolpyruvate + D-Erythrose 4-phosphate => 2-Dehydro-3-deoxy-D-arabino-heptonate 7-phosphate. Phosphoenolpyruvate + D-Erythrose 4-phosphate + H2O <=> 2-Dehydro-3-deoxy-D-arabino-heptonate 7-phosphate + Orthophosphate (R01826, EC 2.5.1.54). Catalysed by 3-deoxy-7-phosphoheptulonate synthase: aroF (CP523_11375), aroF (CP523_11415).
2) 2-Dehydro-3-deoxy-D-arabino-heptonate 7-phosphate => 3-Dehydroquinate. 2-Dehydro-3-deoxy-D-arabino-heptonate 7-phosphate <=> 3-Dehydroquinate + Orthophosphate (R03083, EC 4.2.3.4). Catalysed by 3-dehydroquinate synthase: CP523_11380.
3) 3-Dehydroquinate => 3-Dehydroshikimate. 3-Dehydroquinate <=> 3-Dehydroshikimate + H2O (R03084, EC 4.2.1.10). Catalysed by 3-dehydroquinate dehydratase II: aroQ (CP523_11410).
4) 3-Dehydroshikimate => Shikimate. Reaction R02413. No gene is listed for this step.
5) Shikimate => Shikimate 3-phosphate. ATP + Shikimate <=> ADP + Shikimate 3-phosphate (R02412, EC 2.7.1.71). Catalysed by shikimate kinase: CP523_11405.
6) Shikimate 3-phosphate => 5-O-(1-Carboxyvinyl)-3-phosphoshikimate. Phosphoenolpyruvate + Shikimate 3-phosphate <=> Orthophosphate + 5-O-(1-Carboxyvinyl)-3-phosphoshikimate (R03460, EC 2.5.1.19). Catalysed by 3-phosphoshikimate 1-carboxyvinyltransferase: aroA (CP523_11385).
7) 5-O-(1-Carboxyvinyl)-3-phosphoshikimate => Chorismate. 5-O-(1-Carboxyvinyl)-3-phosphoshikimate <=> Chorismate + Orthophosphate (R01714, EC 4.2.3.5). Catalysed by chorismate synthase: CP523_11390.

Phenylalanine biosynthesis, chorismate => phenylpyruvate => phenylalanine (module M00024, partly present):
1) Chorismate <=> Prephenate (R01715, EC 5.4.99.5). Catalysed by chorismate mutase: CP523_02470, CP523_08245; chorismate mutase / prephenate dehydratase: CP523_11395.
2) Prephenate => Phenylpyruvate. Prephenate <=> Phenylpyruvate + H2O + CO2 (R01373, EC 4.2.1.51). Catalysed by chorismate mutase / prephenate dehydratase: CP523_11395.
3) Phenylpyruvate => L-Phenylalanine. L-Phenylalanine + 2-Oxoglutarate <=> Phenylpyruvate + L-Glutamate (R00694, EC 2.6.1.1, 2.6.1.9). Catalysed by aspartate aminotransferase: CP523_02785; histidinol-phosphate aminotransferase: CP523_06400, CP523_11815, hisC (CP523_13030).

Tyrosine biosynthesis, chorismate => HPP => tyrosine (module M00025, partly present):
1) Chorismate => Prephenate. Reaction R01715 (CP523_02470, CP523_08245, CP523_11395), as in step 1 of module M00024.
2) Prephenate => 3-(4-Hydroxyphenyl)pyruvate. Prephenate + NAD+ <=> 3-(4-Hydroxyphenyl)pyruvate + CO2 + NADH + H+ (R01728, EC 1.3.1.12). Catalysed by prephenate dehydrogenase: CP523_11420.
3) 3-(4-Hydroxyphenyl)pyruvate => L-Tyrosine. L-Tyrosine + 2-Oxoglutarate <=> 3-(4-Hydroxyphenyl)pyruvate + L-Glutamate (R00734, EC 2.6.1.1, 2.6.1.9). Catalysed by aspartate aminotransferase: CP523_02785; histidinol-phosphate aminotransferase: CP523_06400, CP523_11815, hisC.

Urea cycle (module M00029, partly present):
1) Ammonia => Carbamoyl phosphate. Reaction R00149. No gene is listed for this step.
2) Carbamoyl phosphate + L-Ornithine => L-Citrulline. Reaction R01398. No gene is listed for this step.
3) L-Citrulline + L-Aspartate => N-(L-Arginino)succinate. ATP + L-Citrulline + L-Aspartate <=> AMP + Diphosphate + N-(L-Arginino)succinate (R01954, EC 6.3.4.5). Catalysed by argininosuccinate synthase: CP523_11550.
4) N-(L-Arginino)succinate => L-Arginine + Fumarate. N-(L-Arginino)succinate <=> Fumarate + L-Arginine (R01086, EC 4.3.2.1). Catalysed by argininosuccinate lyase: argH (CP523_11545).
5) L-Arginine => L-Ornithine + Urea. L-Arginine + H2O <=> L-Ornithine + Urea (R00551, EC 3.5.3.1). Catalysed by arginase: rocF (CP523_02015).

Formaldehyde assimilation, ribulose monophosphate pathway (module M00345, partly present):
1) D-Ribulose 5-phosphate + Formaldehyde <=> D-arabino-Hex-3-ulose 6-phosphate. Reaction R05338. No gene is listed for this step.
2) D-arabino-Hex-3-ulose 6-phosphate <=> D-Fructose 6-phosphate. Reaction R05339. No gene is listed for this step.
3) D-Fructose 6-phosphate <=> D-Fructose 1,6-bisphosphate. ATP + D-Fructose 6-phosphate <=> ADP + D-Fructose 1,6-bisphosphate (R00756, EC 2.7.1.11). Catalysed by 6-phosphofructokinase 1: pfkA (CP523_06335); ATP-dependent phosphofructokinase / diphosphate-dependent phosphofructokinase: CP523_02900, CP523_13915.
4) D-Fructose 1,6-bisphosphate <=> D-Glyceraldehyde 3-phosphate. D-Fructose 1,6-bisphosphate <=> Glycerone phosphate + D-Glyceraldehyde 3-phosphate (R01068, EC 4.1.2.13). Catalysed by fructose-bisphosphate aldolase, class II: fba (CP523_11530), CP523_11675.

Citrate cycle, first carbon oxidation, oxaloacetate => 2-oxoglutarate (module M00010, partly present):
1) Oxaloacetate + Acetyl-CoA => Citrate. Reaction R00351. No gene is listed for this step.
2) Citrate => Isocitrate. Citrate <=> cis-Aconitate + H2O (R01325, EC 4.2.1.3). Catalysed by aconitate hydratase A / 2-methylisocitrate dehydratase: CP523_08380. Then: Isocitrate <=> cis-Aconitate + H2O (R01900, EC 4.2.1.3). Catalysed by aconitate hydratase A / 2-methylisocitrate dehydratase: CP523_08380. Alternatively: Citrate <=> Isocitrate (R01324, EC 4.2.1.3). Catalysed by aconitate hydratase A / 2-methylisocitrate dehydratase: CP523_08380.
3) Isocitrate => 2-Oxoglutarate. Isocitrate + NADP+ <=> Oxalosuccinate + NADPH + H+ (R01899, EC 1.1.1.42). Catalysed by isocitrate dehydrogenase: CP523_13680. Then: Oxalosuccinate <=> 2-Oxoglutarate + CO2 (R00268, EC 1.1.1.42). Catalysed by isocitrate dehydrogenase: CP523_13680. Alternatively: Isocitrate + NADP+ <=> 2-Oxoglutarate + CO2 + NADPH + H+ (R00267, EC 1.1.1.42). Catalysed by isocitrate dehydrogenase: CP523_13680.

Further reactions:
- 3-Methyl-2-oxobutanoic acid <=> L-Valine. L-Valine + 2-Oxoglutarate <=> 3-Methyl-2-oxobutanoic acid + L-Glutamate (R01214, EC 2.6.1.42). Catalysed by branched-chain amino acid aminotransferase: CP523_02775, CP523_03160.
- (S)-3-Methyl-2-oxopentanoic acid <=> L-Isoleucine. L-Isoleucine + 2-Oxoglutarate <=> (S)-3-Methyl-2-oxopentanoic acid + L-Glutamate (R02199, EC 2.6.1.42). Catalysed by branched-chain amino acid aminotransferase: CP523_02775, CP523_03160.
- L-Homocysteine => L-Methionine. 5-Methyltetrahydrofolate + L-Homocysteine <=> Tetrahydrofolate + L-Methionine (R00946, EC 2.1.1.13). Catalysed by 5-methyltetrahydrofolate--homocysteine methyltransferase: CP523_12040.
- L-Threonine => 2-Oxobutanoate. L-Threonine <=> 2-Oxobutanoate + Ammonia (R00996, EC 4.3.1.19). Catalysed by threonine dehydratase: CP523_00040.
- L-Methionine => S-Adenosyl-L-methionine. Orthophosphate + Diphosphate + S-Adenosyl-L-methionine <=> ATP + L-Methionine + H2O (R00177, EC 2.5.1.6). Catalysed by S-adenosylmethionine synthetase: CP523_10275.
- S-Adenosyl-L-homocysteine => S-Ribosyl-L-homocysteine. S-Adenosyl-L-homocysteine + H2O <=> S-Ribosyl-L-homocysteine + Adenine (R00194, EC 3.2.2.9). Catalysed by adenosylhomocysteine nucleosidase: CP523_03635, CP523_06985.
- 3-Phospho-D-glycerate <=> 3-Phosphonooxypyruvate. 3-Phospho-D-glycerate + NAD+ <=> 3-Phosphonooxypyruvate + NADH + H+ (R01513, EC 1.1.1.95). Catalysed by D-3-phosphoglycerate dehydrogenase / 2-oxoglutarate reductase: CP523_07005.
- L-Arogenate => L-Phenylalanine. L-Arogenate <=> L-Phenylalanine + H2O + CO2 (R00691, EC 4.2.1.51). Catalysed by chorismate mutase / prephenate dehydratase: CP523_11395.
- D-Ribose 5-phosphate => 5-Phospho-alpha-D-ribose 1-diphosphate. ATP + D-Ribose 5-phosphate <=> AMP + 5-Phospho-alpha-D-ribose 1-diphosphate (R01049, EC 2.7.6.1). Catalysed by ribose-phosphate pyrophosphokinase: CP523_08500, CP523_14695.
- 3-(Imidazol-4-yl)-2-oxopropyl phosphate => L-Histidinol phosphate. L-Histidinol phosphate + 2-Oxoglutarate <=> 3-(Imidazol-4-yl)-2-oxopropyl phosphate + L-Glutamate (R03243, EC 2.6.1.9). Catalysed by histidinol-phosphate aminotransferase: CP523_06400, CP523_11815, hisC.
- L-Histidinol phosphate => L-Histidinol. L-Histidinol phosphate + H2O <=> L-Histidinol + Orthophosphate (R03013, EC 3.1.3.15). Catalysed by histidinol-phosphatase (PHP family): CP523_11120, CP523_11825.
- L-Aspartate <=> Oxaloacetate. L-Aspartate + 2-Oxoglutarate <=> Oxaloacetate + L-Glutamate (R00355, EC 2.6.1.1). Catalysed by aspartate aminotransferase: CP523_02785.
- L-Aspartate => L-Alanine. L-Aspartate <=> L-Alanine + CO2 (R00397, EC 4.1.1.12). Catalysed by aspartate 4-decarboxylase: aspD (CP523_01580).
- L-Aspartate => L-Asparagine. ATP + L-Aspartate + Ammonia <=> AMP + Diphosphate + L-Asparagine (R00483, EC 6.3.1.1). Catalysed by aspartate--ammonia ligase: CP523_12170.
- L-Glutamate => L-Glutamine. ATP + L-Glutamate + Ammonia <=> ADP + Orthophosphate + L-Glutamine (R00253, EC 6.3.1.2). Catalysed by glutamine synthetase: CP523_08090.
- L-Glutamine => L-Glutamate. 2 L-Glutamate + NADP+ <=> L-Glutamine + 2-Oxoglutarate + NADPH + H+ (R00114, EC 1.4.1.13). Catalysed by glutamate synthase (NADPH) small chain: gltA (CP523_03820).
- Glycine <=> L-Serine. 5,10-Methylenetetrahydrofolate + Glycine + H2O <=> Tetrahydrofolate + L-Serine (R00945, EC 2.1.2.1). Catalysed by glycine hydroxymethyltransferase: CP523_14295.
- L-Serine => Pyruvate. L-Serine <=> Pyruvate + Ammonia (R00220, EC 4.3.1.17, 4.3.1.19). Catalysed by L-serine dehydratase: sdaAB (CP523_10830), sdaAA (CP523_10835); threonine dehydratase: CP523_00040.
- (S)-1-Pyrroline-5-carboxylate => L-Proline. L-Proline + NAD+ <=> (S)-1-Pyrroline-5-carboxylate + NADH + H+ (R01248, EC 1.5.1.2). Catalysed by pyrroline-5-carboxylate reductase: CP523_07525.
- O-Phospho-L-serine => L-Cysteine. O-Phospho-L-serine + Hydrogen sulfide <=> L-Cysteine + Orthophosphate (R07274, EC 2.5.1.47). Catalysed by cysteine synthase: cysK.
- L-Leucine <=> 4-Methyl-2-oxopentanoate. L-Leucine + 2-Oxoglutarate <=> 4-Methyl-2-oxopentanoate + L-Glutamate (R01090, EC 2.6.1.42). Catalysed by branched-chain amino acid aminotransferase: CP523_02775, CP523_03160.

Modules complete in this genome:
- Lysine biosynthesis, DAP dehydrogenase pathway, aspartate => lysine (M00526)
- Cysteine biosynthesis, serine => cysteine (M00021)
- Glycolysis, core module involving three-carbon compounds (M00002)
- PRPP biosynthesis, ribose-5P => PRPP (M00005)
- Pentose phosphate pathway, non-oxidative phase, fructose-6P => ribose-5P (M00007)
- Proline biosynthesis, glutamate => proline (M00015)
